MetaCyc:L-isoleucine biosynthesis I (from threonine) in an organism or community that the file does not name
Subsystem of Model Exported from COBRA Toolbox (emilpaulitz/PCM), a genome-scale metabolic model of an organism or community that the file does not name. It holds 4 reactions and 3 genes.

1. (R)-2,3-Dihydroxy-3-methylpentanoate hydro-lyase (R05070), EC 4.2.1.9
   (R)-2,3-Dihydroxy-3-methylpentanoate + 0.599089 prot_G00668 → H2O, water + (S)-3-Methyl-2-oxopentanoic acid  (chloroplast)
   Genes: ATSus_1_3G33130

2. L-Isoleucine:2-oxoglutarate aminotransferase (reversible) (R02199_REV), EC 2.6.1.42
   Glutamate + (S)-3-Methyl-2-oxopentanoic acid + 0.0598643 prot_G00700 → alpha-Ketoglutarate, 2-Oxoglutarate + H+, proton + L-Isoleucine  (chloroplast)
   Genes: ATSus_1_3G45640

3. L-Isoleucine:2-oxoglutarate aminotransferase (R02199), EC 2.6.1.42
   alpha-Ketoglutarate, 2-Oxoglutarate + H+, proton + L-Isoleucine + 0.0598643 prot_G00700 → Glutamate + (S)-3-Methyl-2-oxopentanoic acid  (chloroplast)
   Genes: ATSus_1_3G45640

4. pyruvate:2-oxobutanoate acetaldehydetransferase (decarboxylating) (R08648), EC 2.2.1.6
   Pyruvate + 2 H+, proton + 2-Oxobutanoate + 1.04377 prot_G00871 → (S)-2-Aceto-2-hydroxybutanoate + CO2, carbon dioxide  (chloroplast)
   Genes: ATSus_1_3G44540

Genes: ATSus_1_3G45640, ATSus_1_3G33130, ATSus_1_3G44540